Cardiolipin Biosynthesis CL(18:1(9Z)/20:2(11Z,14Z)/20:4(5Z,8Z,11Z,14Z)/22:5(4Z,7Z,10Z,13Z,16Z)) (SMP0215278)

Organism: Homo sapiens
Category: Metabolite Pathway / Metabolic

Summary:
Cardiolipin (CL) is an important component of the inner mitochondrial membrane where it constitutes about 20% of the total lipid composition. It is essential for the optimal function of numerous enzymes that are involved in mitochondrial energy metabolism (Wikipedia). Cardiolipin biosynthesis occurs mainly in the mitochondria, but there also exists an alternative synthesis route for CDP-diacylglycerol that takes place in the endoplasmic reticulum. This second route may supplement this pathway. All membrane-localized enzymes are coloured dark green in the image. First, dihydroxyacetone phosphate (or glycerone phosphate) from glycolysis is used by the cytosolic enzyme glycerol-3-phosphate dehydrogenase [NAD(+)] to synthesize sn-glycerol 3-phosphate. Second, the mitochondrial outer membrane enzyme glycerol-3-phosphate acyltransferase esterifies an acyl-group to the sn-1 position of sn-glycerol 3-phosphate to form 1-acyl-sn-glycerol 3-phosphate (lysophosphatidic acid or LPA). Third, the enzyme 1-acyl-sn-glycerol-3-phosphate acyltransferase converts LPA into phosphatidic acid (PA or 1,2-diacyl-sn-glycerol 3-phosphate) by esterifying an acyl-group to the sn-2 position of the glycerol backbone. PA is then transferred to the inner mitochondrial membrane to continue cardiolipin synthesis. Fourth, magnesium-dependent phosphatidate cytidylyltransferase catalyzes the conversion of PA into CDP-diacylglycerol. Fifth, CDP-diacylglycerol--glycerol-3-phosphate 3-phosphatidyltransferase synthesizes phosphatidylglycerophosphate (PGP). Sixth, phosphatidylglycerophosphatase and protein-tyrosine phosphatase dephosphorylates PGP to form phosphatidylglycerol (PG). Last, cardiolipin synthase catalyzes the synthesis of cardiolipin by transferring a phosphatidyl group from a second CDP-diacylglycerol to PG. It requires a divalent metal cation cofactor.

Proteins:
Glycerol-3-phosphate dehydrogenase [NAD(+)], cytoplasmic (GPD1, P21695); 1-Acyl-sn-glycerol-3-phosphate acyltransferase epsilon (AGPAT5, Q9NUQ2); Phosphatidate cytidylyltransferase 2 (CDS2, O95674); CDP-diacylglycerol--glycerol-3-phosphate 3-phosphatidyltransferase, mitochondrial (PGS1, Q32NB8); Phosphatidylglycerophosphatase and protein-tyrosine phosphatase 1 (PTPMT1, Q8WUK0); Cardiolipin synthase (CRLS1, Q9UJA2); Glycerol-3-phosphate acyltransferase

Genes in the diagram:
GPAM

Metabolites:
CDP-DG(20:4(5Z,8Z,11Z,14Z)/22:5(4Z,7Z,10Z,13Z,16Z)); Coenzyme A; Cytidine monophosphate; Cytidine triphosphate; Dihydroxyacetone phosphate; Eicosadienoyl-CoA; Glycerol 3-phosphate; Hydrogen Ion; LysoPA(18:1(9Z)/0:0); NAD; NADH; Oleoyl-CoA; PA(18:1(9Z)/20:2(11Z,14Z)); PG(16:0/16:0); Phosphate; Pyrophosphate; Water

Reactions among these elements:
1. Dihydroxyacetone phosphate + NADH => Glycerol 3-phosphate + NAD; enzyme: Glycerol-3-phosphate dehydrogenase [NAD(+)], cytoplasmic (GPD1)
2. Oleoyl-CoA + Glycerol 3-phosphate => Coenzyme A + LysoPA(18:1(9Z)/0:0); enzyme: Glycerol-3-phosphate acyltransferase (GPAM), glycerol-3-phosphate acyltransferase
3. LysoPA(18:1(9Z)/0:0) + Eicosadienoyl-CoA => Coenzyme A + PA(18:1(9Z)/20:2(11Z,14Z)); enzyme: 1-Acyl-sn-glycerol-3-phosphate acyltransferase epsilon

References:
PMID 16678169, PMID 21173190, PMID 22409430, PMID 18238778, PMID 24549054, PMID 7772607, PMID 14702039, PMID 17974005